Valine, leucine and isoleucine degradation in Rothia dentocariosa
Subsystem of 2047.689 (emmamglass/PATHGENN), a genome-scale metabolic model of Rothia dentocariosa. It holds 15 reactions and 12 genes.
The model file names no subsystems; reactions are grouped by the subsystem or pathway that their identifiers have in BiGG, VMH, KEGG or MetaCyc, so a group may be only a fragment of its pathway.
Gene identifiers with a prefix, such as dex:HWD60_13890, appear to be sequence matches in KEGG and can belong to other species.

1. (S)-3-Hydroxyisobutyryl-CoA hydro-lyase, EC 4.2.1.17
   Methacrylyl-CoA + H2O ⇌ (S)-3-Hydroxyisobutyryl-CoA  (cytosol)
   Genes: dex:HWD60_13890

2. Unsaturated Acyl-Coa Hydratase, EC 4.2.1.17
   2-methyl-3-hydroxy-butyryl-CoA ⇌ Tiglyl-CoA + H2O  (cytosol)
   Genes: dex:HWD60_13890

3. Isovaleryl-Coa Dehydrogenase, EC 1.3.8.4, 1.3.99.10, 1.3.99.3
   Isovaleryl-CoA + FAD ⇌ FADH2 + Dimethylacryloyl-CoA  (cytosol)
   Genes: rdn:HMPREF0733_11794 or tgl:HFZ77_04825

4. Enoyl-Coa Hydratase, 3-Hydroxyisovaleryl-Coa Forming, EC 4.2.1.17
   Dimethylacryloyl-CoA + H2O ⇌ 3-Hydroxyisovaleryl-CoA  (cytosol)
   Genes: dex:HWD60_13890

5. Propionyl-Coa Carboxylase, EC 6.4.1.3
   ATP + Propionyl-CoA + H2CO3 → D-methylmalonyl-CoA + ADP + Phosphate + H+  (cytosol)
   Genes: rdn:HMPREF0733_11485 or rdn:HMPREF0733_11494

6. 3-Hydroxy-2-methylpropanoate:NAD+ oxidoreductase, EC 1.1.1.31, 1.1.1.35
   (2R)-3-hydroxy-2-methylpropanoate + NAD ⇌ (2S)-2-methyl-3-oxopropanoate + NADH + H+  (cytosol)
   Genes: blut:EW640_11700

7. Valine Transaminase, EC 2.6.1.42, 2.6.1.6
   2-Oxoglutarate + L-Valine ⇌ L-Glutamate + 3-Methyl-2-oxobutanoate  (cytosol)
   Genes: rdn:HMPREF0733_12186

8. Isoleucine Transaminase, EC 2.6.1.42
   L-Isoleucine + 2-Oxoglutarate ⇌ L-Glutamate + 3MOP  (cytosol)
   Genes: rdn:HMPREF0733_12186

9. BRANCHED-CHAINAMINOTRANSFERLEU-RXN, EC 2.6.1.42, 2.6.1.6, 2.6.1.67
   L-Leucine + 2-Oxoglutarate ⇌ L-Glutamate + 4MOP  (cytosol)
   Genes: rdn:HMPREF0733_12186

10. L-3-Amino-isobutanoate:2-oxoglutarate aminotransferase, EC 2.6.1.22
   L-3-Amino-isobutyrate + 2-Oxoglutarate ⇌ L-Glutamate + 3-Oxo-2-methylpropanoate  (cytosol)
   Genes: rdn:HMPREF0733_11936

11. (S)-Methylmalonate semialdehyde:NAD+ oxidoreductase, EC 1.2.1.3
   3-Oxo-2-methylpropanoate + H2O + NAD ⇌ Methylmalonate + NADH + 2 H+  (cytosol)
   Genes: rdn:HMPREF0733_11439 or sld:T261_0279

12. 3-methyl-2-oxobutanoate dehydrogenase, 4-Methyl-2-oxopentanoate transforming, EC 1.2.4.4
   4MOP + TPP + H+ ⇌ 3-Methyl-1-hydroxybutyl-TPP + CO2  (cytosol)
   Genes: sta:STHERM_c19760 or vbl:L21SP4_02476

13. 3-methyl-2-oxobutanoate dehydrogenase, 3-Methyl-2-oxopentanoate transforming, EC 1.2.4.4
   TPP + H+ + 3MOP ⇌ 2-Methyl-1-hydroxybutyl-TPP + CO2  (cytosol)
   Genes: sta:STHERM_c19760 or vbl:L21SP4_02476

14. 3-methyl-2-oxobutanoate dehydrogenase, EC 1.2.4.4
   TPP + H+ + 3-Methyl-2-oxobutanoate ⇌ CO2 + 2-Methyl-1-hydroxypropyl-TPP  (cytosol)
   Genes: sta:STHERM_c19760 or vbl:L21SP4_02476

15. 3-methyl-2-oxobutanoate dehydrogenase, 2-Methyl-1-hydroxypropyl-ThPP transforming, EC 1.2.4.4
   2-Methyl-1-hydroxypropyl-TPP + Lipoamide ⇌ TPP + S-(2-Methylpropionyl)-dihydrolipoamide  (cytosol)
   Genes: sta:STHERM_c19760 or vbl:L21SP4_02476

Genes: dex:HWD60_13890, rdn:HMPREF0733_11439, sld:T261_0279, rdn:HMPREF0733_11794, tgl:HFZ77_04825, rdn:HMPREF0733_11485, rdn:HMPREF0733_11494, sta:STHERM_c19760, vbl:L21SP4_02476, blut:EW640_11700, rdn:HMPREF0733_12186, rdn:HMPREF0733_11936